One subsystem of EciJR904TKs_sbml2_fluxbounds-fixed-v1 (JBEI/limitfluxtocore), a genome-scale metabolic model of Escherichia coli str. K-12 substr. MG1655: 3 reactions and 3 genes.
The model file names no subsystems; reactions are grouped by the subsystem or pathway that their identifiers have in BiGG, VMH, KEGG or MetaCyc, so a group may be only a fragment of its pathway.

- Dihydroxyacetone phosphate → Methylglyoxal + Phosphate in the cytosol. methylglyoxal synthase (EC 4.2.3.3), encoded by mgsA [b0963].
- Reduced glutathione + Methylglyoxal → R S Lactoylglutathione in the cytosol. lactoylglutathione lyase (EC 4.4.1.5), encoded by gloA [b1651].
- R S Lactoylglutathione + H2O → Reduced glutathione + D Lactate + H in the cytosol. hydroxyacylglutathione hydrolase (EC 3.1.2.6), encoded by gloB [b0212].

Genes: gloB, gloA, mgsA

Subsystem: Methylglyoxal Metabolism